2702.95 (emmamglass/Gardnerella_Pangenome): Histidine metabolism
Organism: Gardnerella vaginalis
12 reactions and 12 genes.
The model file names no subsystems; reactions are grouped by the subsystem or pathway that their identifiers have in BiGG, VMH, KEGG or MetaCyc, so a group may be only a fragment of its pathway.
Gene identifiers with a prefix, such as rsa:RSal33209_1322, appear to be sequence matches in KEGG and can belong to other species.

1. 4,5-Dihydro-4-oxo-5-imidazolepropanoate hydro-lyase, EC 4.2.1.49
   4-Imidazolone-5-propanoate <=> Urocanate + H2O  (cytosol)
   Genes: rsa:RSal33209_1322

2. Phosphoribosyladenosine Triphosphate:Pyrophosphate Phosphoribosyltransferase, EC 2.4.2.17
   ATP + PRPP => PPi + H+ + Phosphoribosyl-ATP  (cytosol)
   Genes: blm:BLLJ_0868

3. Phosphoribosyl-Atp Pyrophosphatase, EC 3.6.1.31
   Phosphoribosyl-ATP + H2O => Phosphoribosyl-AMP + PPi + 2 H+  (cytosol)
   Genes: bpsp:AH67_04295 or vff:VITFI_CDS0187

4. 1-(5-phospho-D-ribosyl)-AMP 1,6-hydrolase, EC 3.5.4.19
   H2O + Phosphoribosyl-AMP <=> phosphoribosylformiminoaicar-phosphate  (cytosol)
   Genes: vff:VITFI_CDS0187 or bad:BAD_0788

5. 1-(5-Phosphoribosyl)-5-[(5-Phosphoribosylamino)Methylideneamino]Imidazole-4-Carboxamide Ketol-Isomerase, EC 5.3.1.16
   phosphoribosylformiminoaicar-phosphate <=> phosphoribulosylformimino-AICAR-phosphate  (cytosol)
   Genes: agn:AFK25_12990

6. GLUTAMIDOTRANS-RXN, EC 2.4.2.-, 4.1.3.-, 4.3.2.10
   phosphoribulosylformimino-AICAR-phosphate + L-Glutamine => D-erythro-imidazol-glycerol-phosphate + L-Glutamate + H+ + AICAR  (cytosol)
   Genes: bsca:BBSC_1856 or bgx:ESN35_05745

7. 5-Amino-2-oxopentanoate:2-oxoglutarate aminotransferase, EC 2.6.1.9
   imidazole acetol-phosphate + L-Glutamate <=> 2-Oxoglutarate + L-histidinol-phosphate  (cytosol)
   Genes: bgx:ESN35_02905

8. HISTIDPHOS-RXN, EC 3.1.3.15
   L-histidinol-phosphate + H2O => L-Histidinol + Phosphate  (cytosol)
   Genes: bast:BAST_0925

9. Histidinol dehydrogenase, EC 1.1.1.23
   NAD + L-Histidinol <=> NADH + H+ + L-Histidinal  (cytosol)
   Genes: bang:BBAG_0489

10. Histidinal dehydrogenase, EC 1.1.1.23
   L-Histidinal + H2O + NAD <=> L-Histidine + NADH + 2 H+  (cytosol)
   Genes: bang:BBAG_0489

11. D-erythro-1-(Imidazol-4-yl)glycerol 3-phosphate hydro-lyase, EC 4.2.1.19
   D-erythro-imidazol-glycerol-phosphate => H2O + imidazole acetol-phosphate  (cytosol)
   Genes: bks:BBKW_1437

12. rxn00201
   4-Oxoglutaramate + H2O => NH3 + 2-Oxoglutarate  (cytosol)

Genes: bast:BAST_0925, bsca:BBSC_1856, bgx:ESN35_05745, rsa:RSal33209_1322, bang:BBAG_0489, bpsp:AH67_04295, vff:VITFI_CDS0187, bgx:ESN35_02905, agn:AFK25_12990, blm:BLLJ_0868, bks:BBKW_1437, bad:BAD_0788